Genome-scale model of Yarrowia lipolytica W29 (yhong075-sketch/iyali26_gem): Transport, ER membrane to Golgi membrane
Organism: Yarrowia lipolytica
5 reactions.

reaction | equation | compartment | EC | gene rule | PMID
R1795: diglyceride transport, ER membrane-Golgi membrane | diglyceride [endosomal membrane] → diglyceride [Golgi membrane] | several | - | - | - Closed in the default model.
R1796: phosphatidate transport, ER membrane-Golgi membrane | phosphatidate [endosomal membrane] ⇌ phosphatidate [Golgi membrane] | several | - | - | -
R1797: 1-phosphatidyl-1D-myo-inositol transport, ER membrane-Golgi membrane | 1-phosphatidyl-1D-myo-inositol [endosomal membrane] ⇌ 1-phosphatidyl-1D-myo-inositol [Golgi membrane] | several | - | - | -
R1798: phosphatidyl-L-serine transport, ER membrane-Golgi membrane | phosphatidyl-L-serine [endosomal membrane] ⇌ phosphatidyl-L-serine [Golgi membrane] | several | - | - | -
R1799: phosphatidylethanolamine transport, Golgi membrane-ER membrane | phosphatidylethanolamine [Golgi membrane] ⇌ phosphatidylethanolamine [endosomal membrane] | several | - | - | -